CP069317 (sDiegoMart/coralme): Purine and Pyrimidine Biosynthesis
Organism: an organism or community that the file does not name
21 reactions and 19 genes.
The model file names no subsystems; reactions are grouped by the subsystem or pathway that their identifiers have in BiGG, VMH, KEGG or MetaCyc, so a group may be only a fragment of its pathway.

1. Adenylosuccinate synthase, EC 6.3.4.4
   GTP + L-Aspartate + IMP => Phosphate + 2 H+ + GDP + N6-(1,2-Dicarboxyethyl)-AMP  (cytosol)
   Genes: G_PA14_65230
   Rhea 15753, 15754; KEGG R01135; MetaNetX MNXR95495

2. Adenylsuccinate lyase, EC 4.3.2.2
   N6-(1,2-Dicarboxyethyl)-AMP <=> AMP + Fumarate  (cytosol)
   Genes: G_PA14_30110
   Rhea 16853, 16854; KEGG R01083; MetaNetX MNXR95493

3. Adenylosuccinate lyase, EC 4.3.2.2
   (S)-2-[5-Amino-1-(5-phospho-D-ribosyl)imidazole-4-carboxamido]succinate <=> 5-Amino-1-(5-Phospho-D-ribosyl)imidazole-4-carboxamide + Fumarate  (cytosol)
   Genes: G_PA14_30110
   Rhea 23920, 23921; KEGG R04559; MetaNetX MNXR108966

4. Phosphoribosylaminoimidazolecarboxamide formyltransferase, EC 2.1.2.3, 3.5.4.10
   10-Formyltetrahydrofolate + 5-Amino-1-(5-Phospho-D-ribosyl)imidazole-4-carboxamide <=> 5-Formamido-1-(5-phospho-D-ribosyl)imidazole-4-carboxamide + 5,6,7,8-Tetrahydrofolate  (cytosol)
   Genes: G_PA14_64200
   Rhea 22192, 22193; KEGG R04560; MetaNetX MNXR95639

5. IMP cyclohydrolase, EC 2.1.2.3, 3.5.4.10
   H2O + IMP <=> 5-Formamido-1-(5-phospho-D-ribosyl)imidazole-4-carboxamide  (cytosol)
   Genes: G_PA14_64200
   Rhea 18445, 18446; KEGG R01127; MetaNetX MNXR100783

6. Fumarate dependent DHORD, EC 1.3.98.1, 1.3.5.2
   Fumarate + (S)-Dihydroorotate => Succinate + Orotate  (cytosol)
   Genes: G_PA14_24640
   Rhea 30059, 30060; KEGG R01867; MetaNetX MNXR97425

7. Orotate phosphoribosyltransferase, EC 2.4.2.10
   Diphosphate + Orotidine 5'-phosphate <=> 5-Phospho-alpha-D-ribose 1-diphosphate + Orotate  (cytosol)
   Genes: G_PA14_70370
   Rhea 10380, 10381; KEGG R01870; MetaNetX MNXR102231

8. Glutamine phosphoribosyldiphosphate amidotransferase, EC 2.4.2.14
   H2O + 5-Phospho-alpha-D-ribose 1-diphosphate + L-Glutamine => L-Glutamate + Diphosphate + 5-Phospho-beta-D-ribosylamine  (cytosol)
   Genes: G_PA14_23920
   Rhea 14905, 14906; KEGG R01072; MetaNetX MNXR100287

9. Phosphoribosylglycinamide synthase, EC 6.3.4.13
   ATP + Glycine + 5-Phospho-beta-D-ribosylamine <=> ADP + Phosphate + H+ + N1-(5-Phospho-D-ribosyl)glycinamide  (cytosol)
   Genes: G_PA14_64220
   KEGG R04144; MetaNetX MNXR103139

10. Phosphoribosylglycinamide formyltransferase, EC 2.1.2.2
   10-Formyltetrahydrofolate + N1-(5-Phospho-D-ribosyl)glycinamide => H+ + 5,6,7,8-Tetrahydrofolate + N2-Formyl-N1-(5-phospho-D-ribosyl)glycinamide  (cytosol)
   Genes: G_PA14_52050 or G_PA14_15890
   Rhea 15053, 15054; KEGG R04325; MetaNetX MNXR99623

11. Phosphoribosylformylglycinamidine synthase, EC 6.3.5.3
   ATP + H2O + L-Glutamine + N2-Formyl-N1-(5-phospho-D-ribosyl)glycinamide => ADP + L-Glutamate + Phosphate + H+ + 2-(Formamido)-N1-(5-phospho-D-ribosyl)acetamidine  (cytosol)
   Genes: G_PA14_15740
   Rhea 17129, 17130; MetaNetX MNXR138721

12. Phosphoribosylaminoimidazole synthase, EC 6.3.3.1
   ATP + 2-(Formamido)-N1-(5-phospho-D-ribosyl)acetamidine => ADP + Phosphate + 2 H+ + 5-amino-1-(5-phospho-D-ribosyl)imidazole  (cytosol)
   Genes: G_PA14_52040
   Rhea 23032, 23033; MetaNetX MNXR138720

13. GAR transformylase-T, EC 2.1.2.-, 2.1.2.2
   ATP + Formate + N1-(5-Phospho-D-ribosyl)glycinamide => ADP + Phosphate + H+ + N2-Formyl-N1-(5-phospho-D-ribosyl)glycinamide  (cytosol)
   Genes: G_PA14_15890
   Rhea 24829, 24830; KEGG R06974; MetaNetX MNXR100042

14. Aspartate carbamoyltransferase, EC 2.1.3.2
   L-Aspartate + Carbamoyl phosphate => Phosphate + H+ + N-Carbamoyl-L-aspartate  (cytosol)
   Genes: G_PA14_05260
   Rhea 20013, 20014; KEGG R01397; MetaNetX MNXR96080

15. Dihydroorotase, EC 3.5.2.3
   H2O + (S)-Dihydroorotate <=> H+ + N-Carbamoyl-L-aspartate  (cytosol)
   Genes: G_PA14_05250 or G_PA14_18710
   Rhea 24296, 24297; KEGG R01993; MetaNetX MNXR97428

16. CTP synthase (glutamine), EC 6.3.4.2
   ATP + H2O + L-Glutamine + UTP => ADP + L-Glutamate + Phosphate + 2 H+ + CTP  (cytosol)
   Genes: G_PA14_17290
   Rhea 26426, 26427; KEGG R00573; MetaNetX MNXR96945

17. IMP dehydrogenase, EC 1.1.1.205
   H2O + NAD+ + IMP => H+ + NADH + Xanthosine 5'-phosphate  (cytosol)
   Genes: G_PA14_15310
   Rhea 11708, 11709; KEGG R01130; MetaNetX MNXR100830

18. GMP synthase, EC 6.3.5.2
   ATP + H2O + L-Glutamine + Xanthosine 5'-phosphate => L-Glutamate + 2 H+ + AMP + Diphosphate + GMP  (cytosol)
   Genes: G_PA14_15340
   Rhea 11680, 11681; KEGG R01231; MetaNetX MNXR100384

19. Orotidine-5'-phosphate decarboxylase, EC 4.1.1.23
   H+ + Orotidine 5'-phosphate => CO2 + UMP  (cytosol)
   Genes: G_PA14_26890
   Rhea 11596, 11597; KEGG R00965; MetaNetX MNXR102190

20. Phosphoribosylaminoimidazolesuccinocarboxamide synthase, EC 6.3.2.6
   ATP + L-Aspartate + 5-amino-1-(5-phospho-D-ribosyl)imidazole-4-carboxylate => ADP + Phosphate + H+ + (S)-2-[5-Amino-1-(5-phospho-D-ribosyl)imidazole-4-carboxamido]succinate  (cytosol)
   Genes: G_PA14_51240
   Rhea 22628, 22629; KEGG R04591; MetaNetX MNXR108987

21. Dihydoorotic acid dehydrogenase (quinone8), EC 1.3.5.2
   Ubiquinone-8 + (S)-Dihydroorotate => Ubiquinol-8 + Orotate  (cytosol)
   Genes: G_PA14_24640
   Rhea 28687, 28688; MetaNetX MNXR97418

Genes: G_PA14_30110, G_PA14_65230, G_PA14_64200, G_PA14_05260, G_PA14_17290, G_PA14_05250, G_PA14_18710, G_PA14_52050, G_PA14_15890, G_PA14_23920, G_PA14_15340, G_PA14_15310, G_PA14_26890, G_PA14_70370, G_PA14_64220, G_PA14_52040, G_PA14_51240, G_PA14_15740, G_PA14_24640